100886.0 (lanl/friendlyNets): Reactions with no subsystem (part 1 of 2)
Organism: Catenibacterium mitsuokai
244 reactions and 193 genes.

reaction | equation | compartment | EC | gene rule | PMID
rxn10297_c0: isohexadecanoyl-lipoteichoic acid synthesis (n=24), linked, unsubstituted | 24 CDPglycerol + Diglucosyl-1,2 diisohexadecanoylglycerol ⇌ Isohexadecanoyllipoteichoic acid (n=24), linked, unsubstituted + 24 CMP + 24 H+ | cytosol | 2.7.8.12 | NQ499_RS09030 [WP_006505262.1] or NQ499_RS09025 [WP_006505263.1] | -
rxn10315_c0: isohexadecanoyl-lipoteichoic acid synthesis (n=24), linked, N-acetylglucosamine substituted | 24 UDP-N-acetylglucosamine + Isohexadecanoyllipoteichoic acid (n=24), linked, unsubstituted ⇌ Isohexadecanoyllipoteichoic acid (n=24), linked, N-acetyl-D-glucosamine + 24 UDP | cytosol | 2.7.8.- | NQ499_RS00265 [WP_040389656.1] | -
rxn13783_c0: DNA replication | → DNA replication | cytosol | - | NQ499_RS10565 [WP_006504525.1] or ((topA [WP_040389618.1] or NQ499_RS02455 [WP_006504433.1]) and dnaA [WP_040389612.1] and ssb [WP_006505607.1] and (NQ499_RS05465 [WP_006504608.1] or dnaE [WP_040389667.1]) and NQ499_RS09930 [WP_006504906.1] and scpB [WP_006506915.1] and gyrB [WP_006504677.1] and (NQ499_RS09165 [WP_006505235.1] or NQ499_RS10815 [WP_006506079.1]) and priA [WP_006505121.1] and holA [WP_006504700.1] and gyrA [WP_006504678.1] and NQ499_RS04310 [WP_006506916.1] and dnaN [WP_006504674.1] and NQ499_RS08920 [WP_006504726.1] and NQ499_RS00090 [WP_006505007.1] and dnaX [WP_040389701.1]) or dnaG [WP_006505511.1] or NQ499_RS07505 [WP_006504328.1] | -
bio1: biomass | 0.00719528 Siroheme + 0.00719528 Calomide + 0.00719528 Mn2+ + 0.0251172 Phosphatidylglycerol dioctadecanoyl + 0.00309563 Stearoyllipoteichoic acid (n=24), linked, glucose substituted + 0.00719528 Heme + 0.0251172 Stearoylcardiolipin (B. subtilis) + 0.00309563 tcam + 0.00719528 K+ + 0.00309563 Stearoyllipoteichoic acid (n=24), linked, D-alanine substituted + 0.00719528 Co2+ + 0.00719528 2-Demethylmenaquinone 8 + 0.0116907 dGTP + 0.00719528 S-Adenosyl-L-methionine + 0.409331 Glycine + 0.176189 L-Phenylalanine + RNA transcription + Protein biosynthesis + 0.161028 L-Proline + 0.00719528 Tetrahydrofolate + 0.00719528 FAD + 0.0544956 L-Tryptophan + 0.0151845 TTP + 0.0424026 GTP + 0.00309563 glycerol teichoic acid (n=45), linked, unsubstituted + 0.11104 L-Tyrosine + 0.186842 L-Threonine + 0.00309563 Stearoyllipoteichoic acid (n=24), linked, unsubstituted + 0.267561 L-Alanine + 0.00719528 Sulfate + 0.0261242 CTP + 0.261005 L-Glutamine + 0.0251172 phosphatidylethanolamine dioctadecanoyl + 41.2914 ATP + 0.00719528 NADP + 0.056954 L-Cysteine + 0.00719528 Fe2+ + 0.00719528 BIOT + 0.193398 L-Arginine + 0.00719528 Putrescine + 0.34746 L-Leucine + 0.00719528 UDP-N-acetylglucosamine + 0.00719528 CoA + 0.00719528 ACP + 0.00719528 Spermidine + 0.00309563 Stearoyllipoteichoic acid (n=24), linked, N-acetyl-D-glucosamine + 0.148326 L-Aspartate + 0.00719528 TPP + 0.00309563 glycerol teichoic acid (n=45), linked, D-ala substituted + 0.00719528 Mg + 0.00309563 Bactoprenyl diphosphate + 0.00719528 NAD + DNA replication + 0.261005 L-Glutamate + 0.00309563 Peptidoglycan polymer (n subunits) + 0.0151845 dATP + 0.00719528 FMN + 0.00719528 Ca2+ + 0.216753 L-Serine + 0.00719528 GSH + 0.00719528 Zn2+ + 0.00719528 Menaquinone 8 + 0.307716 L-Valine + 0.148326 L-Asparagine + 41.257 H+ + 0.0819482 L-Histidine + 0.113498 L-Methionine + 0.00719528 Cl- + 0.0116907 dCTP + 0.00719528 Riboflavin + 0.270429 L-Isoleucine + 0.0282247 UTP + 0.00719528 5-Methyltetrahydrofolate + 0.00719528 fe3 + 0.323695 L-Lysine + 0.00719528 10-Formyltetrahydrofolate + 0.00309563 glycerol teichoic acid (n=45), linked, glucose substituted + 0.00719528 Ubiquinone-8 + 0.00719528 Cu2+ + 0.00719528 Pyridoxal phosphate → 0.00719528 Cobinamide + 0.00719528 Dimethylbenzimidazole + Biomass + 41.2498 Phosphate + 0.00719528 apo-ACP + 41.257 ADP + 0.0123825 Peptidoglycan polymer (n-1 subunits) + 45.354 H2O + 0.184897 PPi | cytosol | - | - | -
rxn10195_c0: Teichoic acid (glucose substituted) export | Prenol-45n teichoic acid-glucose substituted + Peptidoglycan polymer (n-1 subunits) ⇌ glycerol teichoic acid (n=45), linked, glucose substituted + H+ + Undecaprenylphosphate | cytosol | 3.6.3.40 | NQ499_RS09035 [WP_006505261.1] and NQ499_RS09040 [WP_006505260.1] | -
rxn10194_c0: Teichoic acid (unsubstituted) export | Prenol-45n teichoic acid + Peptidoglycan polymer (n-1 subunits) ⇌ glycerol teichoic acid (n=45), linked, unsubstituted + H+ + Undecaprenylphosphate | cytosol | 3.6.3.40 | NQ499_RS09035 [WP_006505261.1] and NQ499_RS09040 [WP_006505260.1] | -
rxn10196_c0: Teichoic acid (D-alanine substituted) export | Prenol-45n teichoic acid-alanine substituted + Peptidoglycan polymer (n-1 subunits) ⇌ glycerol teichoic acid (n=45), linked, D-ala substituted + H+ + Undecaprenylphosphate | cytosol | 3.6.3.40 | NQ499_RS09035 [WP_006505261.1] and NQ499_RS09040 [WP_006505260.1] | -
rxn10199_c0: Peptidoglycan subunit synthesis | Undecaprenyl-diphospho-N-acetylmuramoyl--N-acetylglucosamine-L-ala-D-glu-meso-2-6-diaminopimeloyl-D-ala-D-ala + Peptidoglycan polymer (n-1 subunits) ⇌ Bactoprenyl diphosphate + Peptidoglycan polymer (n subunits) | cytosol | - | NQ499_RS09140 [WP_006505240.1] | -
rxn12637_c0: aminopeptidase | H2O + gly-asp-L ⇌ Glycine + L-Aspartate | cytosol | 3.4.13.18 | iadA [WP_259848785.1] or map [WP_006505644.1] or map [WP_040390289.1] or NQ499_RS11805 [WP_006506877.1] or NQ499_RS07730 [WP_006504988.1] or iadA [WP_259848785.1] | -
rxn12846_c0: Gly-Phe aminopeptidase | Gly-Phe + H2O ⇌ L-Phenylalanine + Glycine | cytosol | 3.4.11.2 | iadA [WP_259848785.1] or map [WP_006505644.1] or map [WP_040390289.1] or NQ499_RS11805 [WP_006506877.1] or NQ499_RS07730 [WP_006504988.1] or iadA [WP_259848785.1] | -
rxn12641_c0: aminopeptidase | H2O + L-alanylglycine ⇌ L-Alanine + Glycine | cytosol | 3.4.13.18 | iadA [WP_259848785.1] or map [WP_006505644.1] or map [WP_040390289.1] or NQ499_RS11805 [WP_006506877.1] or NQ499_RS07730 [WP_006504988.1] or iadA [WP_259848785.1] | -
rxn12847_c0: Gly-Try aminopeptidase | Gly-Tyr + H2O ⇌ L-Tyrosine + Glycine | cytosol | 3.4.11.2 | iadA [WP_259848785.1] or map [WP_006505644.1] or map [WP_040390289.1] or NQ499_RS11805 [WP_006506877.1] or NQ499_RS07730 [WP_006504988.1] or iadA [WP_259848785.1] | -
rxn12646_c0: aminopeptidase | Gly-Gln + H2O ⇌ Glycine + L-Glutamine | cytosol | 3.4.13.18 | iadA [WP_259848785.1] or map [WP_006505644.1] or map [WP_040390289.1] or NQ499_RS11805 [WP_006506877.1] or NQ499_RS07730 [WP_006504988.1] or iadA [WP_259848785.1] | -
rxn12844_c0: Gly-Cys aminopeptidase | Gly-Cys + H2O ⇌ Glycine + L-Cysteine | cytosol | 3.4.11.2 | iadA [WP_259848785.1] or map [WP_006505644.1] or map [WP_040390289.1] or NQ499_RS11805 [WP_006506877.1] or NQ499_RS07730 [WP_006504988.1] or iadA [WP_259848785.1] | -
rxn12634_c0: methionyl aminopeptidase | gly-glu-L + H2O ⇌ L-Glutamate + Glycine | cytosol | - | iadA [WP_259848785.1] or map [WP_006505644.1] or map [WP_040390289.1] or NQ499_RS11805 [WP_006506877.1] or NQ499_RS07730 [WP_006504988.1] or iadA [WP_259848785.1] | -
rxn01210_c0: 10-Formyltetrahydrofolate:L-glutamate ligase (ADP-forming) | 10-Formyltetrahydrofolate + ATP + L-Glutamate → 10-Formyl-THF-L-glutamate + ADP + Phosphate + H+ | cytosol | 6.3.2.12, 6.3.2.17 | (NQ499_RS05075 [WP_006505143.1] or NQ499_RS03075 [WP_006505743.1]) and (NQ499_RS05075 [WP_006505143.1] or NQ499_RS03075 [WP_006505743.1]) | -
rxn12640_c0: methionyl aminopeptidase | H2O + ala-L-glu-L ⇌ L-Glutamate + L-Alanine | cytosol | - | iadA [WP_259848785.1] or map [WP_006505644.1] or map [WP_040390289.1] or NQ499_RS11805 [WP_006506877.1] or NQ499_RS07730 [WP_006504988.1] or iadA [WP_259848785.1] | -
rxn12644_c0: methionyl aminopeptidase | H2O + ala-L-Thr-L ⇌ L-Threonine + L-Alanine | cytosol | - | iadA [WP_259848785.1] or map [WP_006505644.1] or map [WP_040390289.1] or NQ499_RS11805 [WP_006506877.1] or NQ499_RS07730 [WP_006504988.1] or iadA [WP_259848785.1] | -
rxn12639_c0: aminopeptidase | Ala-Gln + H2O ⇌ L-Alanine + L-Glutamine | cytosol | 3.4.13.18 | iadA [WP_259848785.1] or map [WP_006505644.1] or map [WP_040390289.1] or NQ499_RS11805 [WP_006506877.1] or NQ499_RS07730 [WP_006504988.1] or iadA [WP_259848785.1] | -
rxn12633_c0: aminopeptidase | H2O + ala-L-asp-L ⇌ L-Alanine + L-Aspartate | cytosol | 3.4.13.18 | iadA [WP_259848785.1] or map [WP_006505644.1] or map [WP_040390289.1] or NQ499_RS11805 [WP_006506877.1] or NQ499_RS07730 [WP_006504988.1] or iadA [WP_259848785.1] | -
rxn12642_c0: aminopeptidase | Ala-His + H2O ⇌ L-Alanine + L-Histidine | cytosol | 3.4.13.18 | iadA [WP_259848785.1] or map [WP_006505644.1] or map [WP_040390289.1] or NQ499_RS11805 [WP_006506877.1] or NQ499_RS07730 [WP_006504988.1] or iadA [WP_259848785.1] | -
rxn12636_c0: methionyl aminopeptidase | met-L-ala-L + H2O + H+ ⇌ L-Alanine + L-Methionine | cytosol | - | iadA [WP_259848785.1] or map [WP_006505644.1] or map [WP_040390289.1] or NQ499_RS11805 [WP_006506877.1] or NQ499_RS07730 [WP_006504988.1] or iadA [WP_259848785.1] | -
rxn07439_c0: L-methionine:thioredoxin-disulfide S-oxidoreductase [L-methionine (R)-S-oxide-forming] | H2O + L-Methionine + trdox ⇌ L-Methionine (R)-S-oxide + trdrd | cytosol | 1.8.4.14 | NQ499_RS00395 [WP_006505540.1] | -
rxn05733_c0: O3-acetyl-L-serine:thiosulfate 2-amino-2-carboxyethyltransferase (reducing, L-cysteine-forming) | H2S2O3 + O-Acetyl-L-serine + trdrd → Acetate + Sulfite + H+ + L-Cysteine + trdox | cytosol | 2.5.1.47, 2.5.1.49 | cysK [WP_006507092.1] | -
rxn09296_c0: hydrogen peroxide reductase (thioredoxin) | H2O2 + trdrd → 2 H2O + trdox | cytosol | 1.11.1.- | NQ499_RS05375 [WP_040389593.1] | -
rxn12635_c0: aminopeptidase | H2O + Gly-Met ⇌ Glycine + L-Methionine | cytosol | 3.4.13.18 | iadA [WP_259848785.1] or map [WP_006505644.1] or map [WP_040390289.1] or NQ499_RS11805 [WP_006506877.1] or NQ499_RS07730 [WP_006504988.1] or iadA [WP_259848785.1] | -
rxn12845_c0: Gly-Leu aminopeptidase | Gly-Leu + H2O ⇌ Glycine + L-Leucine | cytosol | 3.4.11.2 | iadA [WP_259848785.1] or map [WP_006505644.1] or map [WP_040390289.1] or NQ499_RS11805 [WP_006506877.1] or NQ499_RS07730 [WP_006504988.1] or iadA [WP_259848785.1] | -
rxn12645_c0: methionyl aminopeptidase | H2O + gly-asn-L ⇌ Glycine + L-Asparagine | cytosol | - | iadA [WP_259848785.1] or map [WP_006505644.1] or map [WP_040390289.1] or NQ499_RS11805 [WP_006506877.1] or NQ499_RS07730 [WP_006504988.1] or iadA [WP_259848785.1] | -
rxn08807_c0: Lysophospholipase L1 (2-acylglycerophosphoethanolamine, n-C16:1) (periplasm) | 1-Acyl-sn-glycero-3-phosphoethanolamine hexadec-9-enoyl + H2O ⇌ Glycerophosphoethanolamine + hexadecenoate + H+ | cytosol | 3.1.1.5 | NQ499_RS11260 [WP_006505513.1] or NQ499_RS06525 [WP_006506274.1] | -
rxn08838_c0: Lysophospholipase L2 (2-acylglycerophosphoethanolamine, n-C12:0) | 2-Acyl-sn-glycero-3-phosphoethanolamine dodecanoyl + H2O ⇌ H+ + Glycerophosphoethanolamine + ddca | cytosol | 3.1.1.5 | NQ499_RS11260 [WP_006505513.1] or NQ499_RS06525 [WP_006506274.1] | -
rxn08809_c0: Lysophospholipase L1 (2-acylglycerophosphoethanolamine, n-C18:1) (periplasm) | L-2-Lysophosphatidylethanolamine + H2O ⇌ H+ + Glycerophosphoethanolamine + octadecenoate | cytosol | 3.1.1.5 | NQ499_RS11260 [WP_006505513.1] or NQ499_RS06525 [WP_006506274.1] | -
rxn08841_c0: Lysophospholipase L2 (2-acylglycerophosphoethanolamine, n-C16:0) | 2-Acyl-sn-glycero-3-phosphoethanolamine (n-C16:0) + H2O ⇌ Palmitate + H+ + Glycerophosphoethanolamine | cytosol | 3.1.1.5 | NQ499_RS11260 [WP_006505513.1] or NQ499_RS06525 [WP_006506274.1] | -
rxn08799_c0: Lysophospholipase L1 (2-acylglycerophosphotidate, n-C16:0) (periplasm) | 1-hexadecanoyl-sn-glycerol 3-phosphate + H2O ⇌ 2 H+ + Glycerol-3-phosphate + Palmitate | cytosol | 3.1.1.5 | NQ499_RS11260 [WP_006505513.1] or NQ499_RS06525 [WP_006506274.1] | -
rxn10262_c0: isopentadecanoyl-CDPdiacylglycerol:sn-glycerol-3-phosphate 3-phosphatidyltransferase | Glycerol-3-phosphate + CDP-1,2-diisopentadecanoylglycerol ⇌ Diisopentadecanoylphosphatidylglycerophosphate + CMP | cytosol | 2.7.8.5 | NQ499_RS11595 [WP_040390182.1] or pgsA [WP_040389822.1] | -
rxn08817_c0: Lysophospholipase L2 (2-acylglycerophosphotidate, n-C12:0) | 2-dodecanoyl-sn-glycerol 3-phosphate + H2O ⇌ ddca + 2 H+ + Glycerol-3-phosphate | cytosol | 3.1.1.5 | NQ499_RS11260 [WP_006505513.1] or NQ499_RS06525 [WP_006506274.1] | -
rxn08796_c0: Lysophospholipase L1 (2-acylglycerophosphotidate, n-C12:0) (periplasm) | 1-dodecanoyl-sn-glycerol 3-phosphate + H2O ⇌ H+ + Glycerol-3-phosphate + ddca | cytosol | 3.1.1.5 | NQ499_RS11260 [WP_006505513.1] or NQ499_RS06525 [WP_006506274.1] | -
rxn08823_c0: Lysophospholipase L2 (2-acylglycerophosphotidate, n-C18:1) | 2-octadec-11-enoyl-sn-glycerol 3-phosphate + H2O ⇌ octadecenoate + 2 H+ + Glycerol-3-phosphate | cytosol | 3.1.1.5 | NQ499_RS11260 [WP_006505513.1] or NQ499_RS06525 [WP_006506274.1] | -
rxn08802_c0: Lysophospholipase L1 (2-acylglycerophosphotidate, n-C18:1) (periplasm) | 1-octadec-11-enoyl-sn-glycerol 3-phosphate + H2O ⇌ 2 H+ + Glycerol-3-phosphate + octadecenoate | cytosol | 3.1.1.5 | NQ499_RS11260 [WP_006505513.1] or NQ499_RS06525 [WP_006506274.1] | -
rxn10263_c0: anteisopentadecanoyl-CDPdiacylglycerol:sn-glycerol-3-phosphate 3-phosphatidyltransferase | Glycerol-3-phosphate + CDP-1,2-dianteisopentadecanoylglycerol ⇌ Dianteisopentadecanoylphosphatidylglycerophosphate + CMP | cytosol | 2.7.8.5 | NQ499_RS11595 [WP_040390182.1] or pgsA [WP_040389822.1] | -
rxn09111_c0: Phosphatidylglycerol synthase (n-C16:0) | CDP-1,2-dihexadecanoylglycerol + Glycerol-3-phosphate ⇌ Phosphatidylglycerophosphate dihexadecanoyl + CMP | cytosol | 2.7.8.5 | NQ499_RS11595 [WP_040390182.1] or pgsA [WP_040389822.1] | -
rxn09114_c0: Phosphatidylglycerol synthase (n-C18:1) | CDP-1,2-dioctadec-11-enoylglycerol + Glycerol-3-phosphate ⇌ Phosphatidylglycerophosphate dioctadec-11-enoyl + CMP | cytosol | 2.7.8.5 | NQ499_RS11595 [WP_040390182.1] or pgsA [WP_040389822.1] | -
rxn08822_c0: Lysophospholipase L2 (2-acylglycerophosphotidate, n-C18:0) | 2-octadecanoyl-sn-glycerol 3-phosphate + H2O ⇌ ocdca + 2 H+ + Glycerol-3-phosphate | cytosol | 3.1.1.5 | NQ499_RS11260 [WP_006505513.1] or NQ499_RS06525 [WP_006506274.1] | -
rxn08801_c0: Lysophospholipase L1 (2-acylglycerophosphotidate, n-C18:0) (periplasm) | 1-octadecanoyl-sn-glycerol 3-phosphate + H2O ⇌ H+ + Glycerol-3-phosphate + ocdca | cytosol | 3.1.1.5 | NQ499_RS11260 [WP_006505513.1] or NQ499_RS06525 [WP_006506274.1] | -
rxn10264_c0: isohexadecanoyl-CDPdiacylglycerol:sn-glycerol-3-phosphate 3-phosphatidyltransferase | Glycerol-3-phosphate + CDP-1,2-diisohexadecanoylglycerol ⇌ Diisohexadecanoylphosphatidylglycerophosphate + CMP | cytosol | 2.7.8.5 | NQ499_RS11595 [WP_040390182.1] or pgsA [WP_040389822.1] | -
rxn08821_c0: Lysophospholipase L2 (2-acylglycerophosphotidate, n-C16:1) | 2-hexadec-9-enoyl-sn-glycerol 3-phosphate + H2O ⇌ 2 H+ + Glycerol-3-phosphate + hexadecenoate | cytosol | 3.1.1.5 | NQ499_RS11260 [WP_006505513.1] or NQ499_RS06525 [WP_006506274.1] | -
rxn08546_c0: glycerol-3-phosphate acyltransferase (C12:0) | Glycerol-3-phosphate + Dodecanoyl-ACP → ACP + 1-dodecanoyl-sn-glycerol 3-phosphate | cytosol | 2.3.1.15 | acpP [WP_006504254.1] or NQ499_RS09060 [WP_006505256.1] | -
rxn08017_c0: acyl-[acyl-carrier-protein] synthetase  (n-C16:1) | ATP + ACP + hexadecenoate → Hexadecenoyl-ACP + PPi + AMP + 2 H+ | cytosol | 6.2.1.20 | acpP [WP_006504254.1] or NQ499_RS09060 [WP_006505256.1] | -
rxn08020_c0: laurate-[acyl-carrier-protein] ligase | ATP + ddca + ACP → PPi + AMP + H+ + Dodecanoyl-ACP | cytosol | 6.2.1.20 | acpP [WP_006504254.1] or NQ499_RS09060 [WP_006505256.1] | -
rxn08015_c0: acyl-[acyl-carrier-protein] synthetase  (n-C14:1) | ATP + ACP + tetradecenoate → PPi + AMP + 2 H+ + Tetradecenoyl-ACP | cytosol | 6.2.1.20 | acpP [WP_006504254.1] or NQ499_RS09060 [WP_006505256.1] | -
rxn08548_c0: glycerol-3-phosphate acyltransferase (C14:1) | Tetradecenoyl-ACP + 2 H+ + Glycerol-3-phosphate → ACP + 1-tetradec-7-enoyl-sn-glycerol 3-phosphate | cytosol | 2.3.1.15 | acpP [WP_006504254.1] or NQ499_RS09060 [WP_006505256.1] | -
rxn08798_c0: Lysophospholipase L1 (2-acylglycerophosphotidate, n-C14:1) (periplasm) | 1-tetradec-7-enoyl-sn-glycerol 3-phosphate + H2O → tetradecenoate + 2 H+ + Glycerol-3-phosphate | cytosol | 3.1.1.5 | NQ499_RS11260 [WP_006505513.1] or NQ499_RS06525 [WP_006506274.1] | -
rxn09113_c0: Phosphatidylglycerol synthase (n-C18:0) | Glycerol-3-phosphate + CDP-1,2-dioctadecanoylglycerol ⇌ Phosphatidylglycerophosphate dioctadecanoyl + CMP | cytosol | 2.7.8.5 | NQ499_RS11595 [WP_040390182.1] or pgsA [WP_040389822.1] | -
rxn09106_c0: phosphatidylglycerol phosphate phosphatase (n-C18:0) | H2O + Phosphatidylglycerophosphate dioctadecanoyl → Phosphate + H+ + Phosphatidylglycerol dioctadecanoyl | cytosol | 3.1.3.27 | - | -
rxn10336_c0: stearoyl-cardiolipin synthase | 2 Phosphatidylglycerol dioctadecanoyl → Glycerol + Stearoylcardiolipin (B. subtilis) | cytosol | - | - | -
rxn08820_c0: Lysophospholipase L2 (2-acylglycerophosphotidate, n-C16:0) | 2-hexadecanoyl-sn-glycerol 3-phosphate + H2O ⇌ 2 H+ + Glycerol-3-phosphate + Palmitate | cytosol | 3.1.1.5 | NQ499_RS11260 [WP_006505513.1] or NQ499_RS06525 [WP_006506274.1] | -
rxn09110_c0: Phosphatidylglycerol synthase (n-C14:1) | Glycerol-3-phosphate + CDP-1,2-ditetradec-7-enoylglycerol ⇌ Phosphatidylglycerophosphate ditetradec-7-enoyl + CMP | cytosol | 2.7.8.5 | NQ499_RS11595 [WP_040390182.1] or pgsA [WP_040389822.1] | -
rxn08818_c0: Lysophospholipase L2 (2-acylglycerophosphotidate, n-C14:0) | 2-tetradecanoyl-sn-glycerol 3-phosphate + H2O ⇌ 2 H+ + Glycerol-3-phosphate + Myristic acid | cytosol | 3.1.1.5 | NQ499_RS11260 [WP_006505513.1] or NQ499_RS06525 [WP_006506274.1] | -
rxn08668_c0: Glycerophosphodiester phosphodiesterase (Glycerophosphoserine) | Glycerophosphoserine + H2O ⇌ L-Serine + H+ + Glycerol-3-phosphate | cytosol | 3.1.4.46 | NQ499_RS03040 [WP_040389884.1] | -
rxn10231_c0: isohexadecanoyl-CDPdiacylglycerol-serine O-phosphatidyltransferase | CDP-1,2-diisohexadecanoylglycerol + L-Serine → Diisohexadecanoylphosphatidylserine + CMP + 2 H+ | cytosol | 2.7.8.8 | NQ499_RS00760 [WP_006505621.1] | -
rxn10237_c0: isohexadecanoyl-phosphatidylserine decarboxylase | 2 H+ + Diisohexadecanoylphosphatidylserine → Diisohexadecanoylphosphatidylethanolamine + CO2 | cytosol | 4.1.1.65 | NQ499_RS00765 [WP_006505620.1] | -
rxn10228_c0: isotetradecanoyl-CDPdiacylglycerol-serine O-phosphatidyltransferase | CDP-1,2-diisotetradecanoylglycerol + L-Serine → Diisotetradecanoylphosphatidylserine + CMP + 2 H+ | cytosol | 2.7.8.8 | NQ499_RS00760 [WP_006505621.1] | -
rxn10234_c0: isotetradecanoyl-phosphatidylserine decarboxylase | 2 H+ + Diisotetradecanoylphosphatidylserine → Diisotetradecanoylphosphatidylethanolamine + CO2 | cytosol | 4.1.1.65 | NQ499_RS00765 [WP_006505620.1] | -
rxn09206_c0: Phosphatidylserine syntase (n-C14:0) | CDP-1,2-ditetradecanoylglycerol + L-Serine → phosphatidylserine ditetradecanoyl + CMP + 2 H+ | cytosol | 2.7.8.8 | NQ499_RS00760 [WP_006505621.1] | -
rxn09198_c0: Phosphatidylserine decarboxylase (n-C14:0) | 2 H+ + phosphatidylserine ditetradecanoyl → phosphatidylethanolamine ditetradecanoyl + CO2 | cytosol | 4.1.1.65 | NQ499_RS00765 [WP_006505620.1] | -
rxn09209_c0: Phosphatidylserine syntase (n-C16:1) | CDP-1,2-dihexadec-9-enoylglycerol + L-Serine → phosphatidylserine dihexadec-9-enoyl + CMP + 2 H+ | cytosol | 2.7.8.8 | NQ499_RS00760 [WP_006505621.1] | -
rxn09201_c0: Phosphatidylserine decarboxylase (n-C16:1) | 2 H+ + phosphatidylserine dihexadec-9-enoyl → phosphatidylethanolamine dihexadec-9enoyl + CO2 | cytosol | 4.1.1.65 | NQ499_RS00765 [WP_006505620.1] | -
rxn10230_c0: anteisopentadecanoyl-CDPdiacylglycerol-serine O-phosphatidyltransferase | CDP-1,2-dianteisopentadecanoylglycerol + L-Serine → Dianteisopentadecanoylphosphatidylserine + CMP + 2 H+ | cytosol | 2.7.8.8 | NQ499_RS00760 [WP_006505621.1] | -
rxn10236_c0: anteisopentadecanoyl-phosphatidylserine decarboxylase | 2 H+ + Dianteisopentadecanoylphosphatidylserine → Dianteisopentadecanoylphosphatidylethanolamine + CO2 | cytosol | 4.1.1.65 | NQ499_RS00765 [WP_006505620.1] | -
rxn10227_c0: anteisoheptadecanoyl-CDPdiacylglycerol-serine O-phosphatidyltransferase | CDP-1,2-dianteisoheptadecanoylglycerol + L-Serine → Dianteisoheptadecanoylphosphatidylserine + CMP + 2 H+ | cytosol | 2.7.8.8 | NQ499_RS00760 [WP_006505621.1] | -
rxn10233_c0: anteisoheptadecanoyl-phosphatidylserine decarboxylase | 2 H+ + Dianteisoheptadecanoylphosphatidylserine → Dianteisoheptadecanoylphosphatidylethanolamine + CO2 | cytosol | 4.1.1.65 | NQ499_RS00765 [WP_006505620.1] | -
rxn09210_c0: Phosphatidylserine syntase (n-C18:0) | L-Serine + CDP-1,2-dioctadecanoylglycerol → CMP + 2 H+ + phosphatidylserine dioctadecanoyl | cytosol | 2.7.8.8 | NQ499_RS00760 [WP_006505621.1] | -
rxn09202_c0: Phosphatidylserine decarboxylase (n-C18:0) | phosphatidylserine dioctadecanoyl + 2 H+ → phosphatidylethanolamine dioctadecanoyl + CO2 | cytosol | 4.1.1.65 | NQ499_RS00765 [WP_006505620.1] | -
rxn09205_c0: Phosphatidylserine syntase (n-C12:0) | L-Serine + CDP-1,2-didodecanoylglycerol → CMP + 2 H+ + phosphatidylserine didodecanoyl | cytosol | 2.7.8.8 | NQ499_RS00760 [WP_006505621.1] | -
rxn09197_c0: Phosphatidylserine decarboxylase (n-C12:0) | phosphatidylserine didodecanoyl + 2 H+ → phosphatidylethanolamine didodecanoyl + CO2 | cytosol | 4.1.1.65 | NQ499_RS00765 [WP_006505620.1] | -
rxn10229_c0: isopentadecanoyl-CDPdiacylglycerol-serine O-phosphatidyltransferase | L-Serine + CDP-1,2-diisopentadecanoylglycerol → CMP + 2 H+ + Diisopentadecanoylphosphatidylserine | cytosol | 2.7.8.8 | NQ499_RS00760 [WP_006505621.1] | -
rxn10235_c0: isopentadecanoyl-phosphatidylserine decarboxylase | Diisopentadecanoylphosphatidylserine + 2 H+ → Diisopentadecanoylphosphatidylethanolamine + CO2 | cytosol | 4.1.1.65 | NQ499_RS00765 [WP_006505620.1] | -
rxn10226_c0: isoheptadecanoyl-CDPdiacylglycerol-serine O-phosphatidyltransferase | CDP-1,2-diisoheptadecanoylglycerol + L-Serine → Diisoheptadecanoylphosphatidylserine + CMP + 2 H+ | cytosol | 2.7.8.8 | NQ499_RS00760 [WP_006505621.1] | -
rxn10232_c0: isoheptadecanoyl-phosphatidylserine decarboxylase | 2 H+ + Diisoheptadecanoylphosphatidylserine → Diisoheptadecanoylphosphatidylethanolamine + CO2 | cytosol | 4.1.1.65 | NQ499_RS00765 [WP_006505620.1] | -
rxn09211_c0: Phosphatidylserine syntase (n-C18:1) | L-Serine + CDP-1,2-dioctadec-11-enoylglycerol → phosphatidylserine dioctadec-11-enoyl + CMP + 2 H+ | cytosol | 2.7.8.8 | NQ499_RS00760 [WP_006505621.1] | -
rxn09203_c0: Phosphatidylserine decarboxylase (n-C18:1) | 2 H+ + phosphatidylserine dioctadec-11-enoyl → phosphatidylethanolamine dioctadec-11-enoyl + CO2 | cytosol | 4.1.1.65 | NQ499_RS00765 [WP_006505620.1] | -
rxn09207_c0: Phosphatidylserine syntase (n-C14:1) | L-Serine + CDP-1,2-ditetradec-7-enoylglycerol → CMP + 2 H+ + phosphatidylserine ditetradec-7-enoyl | cytosol | 2.7.8.8 | NQ499_RS00760 [WP_006505621.1] | -
rxn09199_c0: Phosphatidylserine decarboxylase (n-C14:1) | phosphatidylserine ditetradec-7-enoyl + 2 H+ → phosphatidylethanolamine ditetradec-7-enoyl + CO2 | cytosol | 4.1.1.65 | NQ499_RS00765 [WP_006505620.1] | -
rxn09208_c0: Phosphatidylserine syntase (n-C16:0) | L-Serine + CDP-1,2-dihexadecanoylglycerol → CMP + 2 H+ + phosphatidylserine dihexadecanoyl | cytosol | 2.7.8.8 | NQ499_RS00760 [WP_006505621.1] | -
rxn09200_c0: Phosphatidylserine decarboxylase (n-C16:0) | phosphatidylserine dihexadecanoyl + 2 H+ → phosphatidylethanolamine dihexadecanoyl + CO2 | cytosol | 4.1.1.65 | NQ499_RS00765 [WP_006505620.1] | -
rxn10260_c0: anteisoheptadecanoyl-CDPdiacylglycerol:sn-glycerol-3-phosphate 3-phosphatidyltransferase | Glycerol-3-phosphate + CDP-1,2-dianteisoheptadecanoylglycerol ⇌ Dianteisoheptadecanoylphosphatidylglycerophosphate + CMP | cytosol | 2.7.8.5 | NQ499_RS11595 [WP_040390182.1] or pgsA [WP_040389822.1] | -
rxn09109_c0: Phosphatidylglycerol synthase (n-C14:0) | Glycerol-3-phosphate + CDP-1,2-ditetradecanoylglycerol ⇌ Phosphatidylglycerophosphate ditetradecanoyl + CMP | cytosol | 2.7.8.5 | NQ499_RS11595 [WP_040390182.1] or pgsA [WP_040389822.1] | -
rxn10259_c0: isoheptadecanoyl-CDPdiacylglycerol:sn-glycerol-3-phosphate 3-phosphatidyltransferase | Glycerol-3-phosphate + CDP-1,2-diisoheptadecanoylglycerol ⇌ Diisoheptadecanoylphosphatidylglycerophosphate + CMP | cytosol | 2.7.8.5 | NQ499_RS11595 [WP_040390182.1] or pgsA [WP_040389822.1] | -
rxn08549_c0: glycerol-3-phosphate acyltransferase (C16:0) | Palmitoyl-ACP + 2 H+ + Glycerol-3-phosphate → ACP + 1-hexadecanoyl-sn-glycerol 3-phosphate | cytosol | 2.3.1.15 | acpP [WP_006504254.1] or NQ499_RS09060 [WP_006505256.1] | -
rxn08800_c0: Lysophospholipase L1 (2-acylglycerophosphotidate, n-C16:1) (periplasm) | 1-hexadec-9-enoyl-sn-glycerol 3-phosphate + H2O ⇌ 2 H+ + Glycerol-3-phosphate + hexadecenoate | cytosol | 3.1.1.5 | NQ499_RS11260 [WP_006505513.1] or NQ499_RS06525 [WP_006506274.1] | -
rxn10261_c0: isotetradecanoyl-CDPdiacylglycerol:sn-glycerol-3-phosphate 3-phosphatidyltransferase | Glycerol-3-phosphate + CDP-1,2-diisotetradecanoylglycerol ⇌ Diisotetradecanoylphosphatidylglycerophosphate + CMP | cytosol | 2.7.8.5 | NQ499_RS11595 [WP_040390182.1] or pgsA [WP_040389822.1] | -
rxn08797_c0: Lysophospholipase L1 (2-acylglycerophosphotidate, n-C14:0) (periplasm) | H2O + 1-tetradecanoyl-sn-glycerol 3-phosphate ⇌ H+ + Glycerol-3-phosphate + Myristic acid | cytosol | 3.1.1.5 | NQ499_RS11260 [WP_006505513.1] or NQ499_RS06525 [WP_006506274.1] | -
rxn09108_c0: Phosphatidylglycerol synthase (n-C12:0) | Glycerol-3-phosphate + CDP-1,2-didodecanoylglycerol ⇌ Phosphatidylglycerophosphate didodecanoyl + CMP | cytosol | 2.7.8.5 | NQ499_RS11595 [WP_040390182.1] or pgsA [WP_040389822.1] | -
rxn09112_c0: Phosphatidylglycerol synthase (n-C16:1) | Glycerol-3-phosphate + CDP-1,2-dihexadec-9-enoylglycerol ⇌ Phosphatidylglycerophosphate dihexadec-9-enoyl + CMP | cytosol | 2.7.8.5 | NQ499_RS11595 [WP_040390182.1] or pgsA [WP_040389822.1] | -
rxn08839_c0: Lysophospholipase L2 (2-acylglycerophosphoethanolamine, n-C14:0) | 2-Acyl-sn-glycero-3-phosphoethanolamine tetradecanoyl + H2O ⇌ Myristic acid + H+ + Glycerophosphoethanolamine | cytosol | 3.1.1.5 | NQ499_RS11260 [WP_006505513.1] or NQ499_RS06525 [WP_006506274.1] | -
rxn08844_c0: Lysophospholipase L2 (2-acylglycerophosphoethanolamine, n-C18:1) | 2-Acyl-sn-glycero-3-phosphoethanolamine octadec-11-enoyl + H2O ⇌ H+ + Glycerophosphoethanolamine + octadecenoate | cytosol | 3.1.1.5 | NQ499_RS11260 [WP_006505513.1] or NQ499_RS06525 [WP_006506274.1] | -
rxn08843_c0: Lysophospholipase L2 (2-acylglycerophosphoethanolamine, n-C18:0) | 2-Acyl-sn-glycero-3-phosphoethanolamine (n-C18:0) + H2O ⇌ H+ + Glycerophosphoethanolamine + ocdca | cytosol | 3.1.1.5 | NQ499_RS11260 [WP_006505513.1] or NQ499_RS06525 [WP_006506274.1] | -
rxn08804_c0: Lysophospholipase L1 (2-acylglycerophosphoethanolamine, n-C14:0) (periplasm) | 1-Acyl-sn-glycero-3-phosphoethanolamine tetradecanoyl + H2O ⇌ H+ + Glycerophosphoethanolamine + Myristic acid | cytosol | 3.1.1.5 | NQ499_RS11260 [WP_006505513.1] or NQ499_RS06525 [WP_006506274.1] | -
rxn08803_c0: Lysophospholipase L1 (2-acylglycerophosphoethanolamine, n-C12:0) (periplasm) | 1-Acyl-sn-glycero-3-phosphoethanolamine dodecanoyl + H2O ⇌ H+ + Glycerophosphoethanolamine + ddca | cytosol | 3.1.1.5 | NQ499_RS11260 [WP_006505513.1] or NQ499_RS06525 [WP_006506274.1] | -
rxn08806_c0: Lysophospholipase L1 (2-acylglycerophosphoethanolamine, n-C16:0) (periplasm) | 1-Acyl-sn-glycero-3-phosphoethanolamine hexadecanoyl + H2O ⇌ H+ + Palmitate + Glycerophosphoethanolamine | cytosol | 3.1.1.5 | NQ499_RS11260 [WP_006505513.1] or NQ499_RS06525 [WP_006506274.1] | -
rxn08813_c0: Lysophospholipase L1 (2-acylglycerophosphoglycerol, n-C16:0) (periplasm) | 1-Acyl-sn-glycero-3-phosphoglycerol hexadecanoyl + H2O ⇌ H+ + Palmitate + Glycerophosphoglycerol | cytosol | 3.1.1.5 | NQ499_RS11260 [WP_006505513.1] or NQ499_RS06525 [WP_006506274.1] | -
rxn08848_c0: Lysophospholipase L2 (2-acylglycerophosphoglycerol, n-C16:0) | 2-Acyl-sn-glycero-3-phosphoglycerol hexadecanoyl + H2O ⇌ H+ + Palmitate + Glycerophosphoglycerol | cytosol | 3.1.1.5 | NQ499_RS11260 [WP_006505513.1] or NQ499_RS06525 [WP_006506274.1] | -
rxn08669_c0: Glycerophosphodiester phosphodiesterase (Glycerophosphoglycerol) | Glycerophosphoglycerol + H2O → Glycerol + H+ + Glycerol-3-phosphate | cytosol | 3.1.4.46 | NQ499_RS03040 [WP_040389884.1] | -
rxn08814_c0: Lysophospholipase L1 (2-acylglycerophosphoglycerol, n-C16:1) (periplasm) | 1-Acyl-sn-glycero-3-phosphoglycerol hexadec-9-enoyl + H2O ⇌ H+ + Glycerophosphoglycerol + hexadecenoate | cytosol | 3.1.1.5 | NQ499_RS11260 [WP_006505513.1] or NQ499_RS06525 [WP_006506274.1] | -
rxn08845_c0: Lysophospholipase L2 (2-acylglycerophosphoglycerol, n-C12:0) | 2-Acyl-sn-glycero-3-phosphoglycerol dodecanoyl + H2O ⇌ H+ + ddca + Glycerophosphoglycerol | cytosol | 3.1.1.5 | NQ499_RS11260 [WP_006505513.1] or NQ499_RS06525 [WP_006506274.1] | -
rxn08810_c0: Lysophospholipase L1 (2-acylglycerophosphoglycerol, n-C12:0) (periplasm) | 1-Acyl-sn-glycero-3-phosphoglycerol dodecanoyl + H2O ⇌ H+ + ddca + Glycerophosphoglycerol | cytosol | 3.1.1.5 | NQ499_RS11260 [WP_006505513.1] or NQ499_RS06525 [WP_006506274.1] | -
rxn08815_c0: Lysophospholipase L1 (2-acylglycerophosphoglycerol, n-C18:0) (periplasm) | 1-Acyl-sn-glycero-3-phosphoglycerol octadecanoyl + H2O ⇌ H+ + ocdca + Glycerophosphoglycerol | cytosol | 3.1.1.5 | NQ499_RS11260 [WP_006505513.1] or NQ499_RS06525 [WP_006506274.1] | -
rxn08850_c0: Lysophospholipase L2 (2-acylglycerophosphoglycerol, n-C18:0) | 2-Acyl-sn-glycero-3-phosphoglycerol octadecanoyl + H2O ⇌ H+ + ocdca + Glycerophosphoglycerol | cytosol | 3.1.1.5 | NQ499_RS11260 [WP_006505513.1] or NQ499_RS06525 [WP_006506274.1] | -
rxn08812_c0: Lysophospholipase L1 (2-acylglycerophosphoglycerol, n-C14:1) (periplasm) | 1-Acyl-sn-glycero-3-phosphoglycerol tetradec-7-enoyl + H2O ⇌ H+ + Glycerophosphoglycerol + tetradecenoate | cytosol | 3.1.1.5 | NQ499_RS11260 [WP_006505513.1] or NQ499_RS06525 [WP_006506274.1] | -
rxn08846_c0: Lysophospholipase L2 (2-acylglycerophosphoglycerol, n-C14:0) | 2-Acyl-sn-glycero-3-phosphoglycerol tetradecanoyl + H2O ⇌ H+ + Glycerophosphoglycerol + Myristic acid | cytosol | 3.1.1.5 | NQ499_RS11260 [WP_006505513.1] or NQ499_RS06525 [WP_006506274.1] | -
rxn08851_c0: Lysophospholipase L2 (2-acylglycerophosphoglycerol, n-C18:1) | 2-Acyl-sn-glycero-3-phosphoglycerol octadec-11-enoyl + H2O ⇌ H+ + Glycerophosphoglycerol + octadecenoate | cytosol | 3.1.1.5 | NQ499_RS11260 [WP_006505513.1] or NQ499_RS06525 [WP_006506274.1] | -
rxn08811_c0: Lysophospholipase L1 (2-acylglycerophosphoglycerol, n-C14:0) (periplasm) | 1-Acyl-sn-glycero-3-phosphoglycerol tetradecanoyl + H2O ⇌ H+ + Glycerophosphoglycerol + Myristic acid | cytosol | 3.1.1.5 | NQ499_RS11260 [WP_006505513.1] or NQ499_RS06525 [WP_006506274.1] | -
rxn08816_c0: Lysophospholipase L1 (2-acylglycerophosphoglycerol, n-C18:1) (periplasm) | 1-Acyl-sn-glycero-3-phosphoglycerol octadec-11-enoyl + H2O ⇌ H+ + Glycerophosphoglycerol + octadecenoate | cytosol | 3.1.1.5 | NQ499_RS11260 [WP_006505513.1] or NQ499_RS06525 [WP_006506274.1] | -
rxn08849_c0: Lysophospholipase L2 (2-acylglycerophosphoglycerol, n-C16:1) | 2-Acyl-sn-glycero-3-phosphoglycerol hexadec-9-enoyl + H2O ⇌ H+ + Glycerophosphoglycerol + hexadecenoate | cytosol | 3.1.1.5 | NQ499_RS11260 [WP_006505513.1] or NQ499_RS06525 [WP_006506274.1] | -
rxn08842_c0: Lysophospholipase L2 (2-acylglycerophosphoethanolamine, n-C16:1) | 2-Acyl-sn-glycero-3-phosphoethanolamine hexadec-9-enoyl + H2O ⇌ H+ + Glycerophosphoethanolamine + hexadecenoate | cytosol | 3.1.1.5 | NQ499_RS11260 [WP_006505513.1] or NQ499_RS06525 [WP_006506274.1] | -
rxn08805_c0: Lysophospholipase L1 (2-acylglycerophosphoethanolamine, n-C14:1) (periplasm) | 1-Acyl-sn-glycero-3-phosphoethanolamine tetradec-7-enoyl + H2O ⇌ H+ + Glycerophosphoethanolamine + tetradecenoate | cytosol | 3.1.1.5 | NQ499_RS11260 [WP_006505513.1] or NQ499_RS06525 [WP_006506274.1] | -